Membrane Lipid Metabolism in Shewanella oneidensis MR-1
Subsystem of iMR1_799_KBase_model (landml/DemoData), a genome-scale metabolic model of Shewanella oneidensis MR-1. It holds 11 reactions and 13 genes.
The model file names no subsystems; reactions are grouped by the subsystem or pathway that their identifiers have in BiGG, VMH, KEGG or MetaCyc, so a group may be only a fragment of its pathway.

- Acetyl-CoA + H2CO3 + ATP -> Malonyl-CoA + ADP + H+ + Phosphate in the cytosol_0. acetyl CoA carboxylase (EC 6.4.1.2), encoded by (SO_0511) and (SO_0840).
- ACP + Malonyl-CoA <-> Malonyl-acyl-carrierprotein- + CoA in the cytosol_0. Malonyl CoA ACP transacylase (EC 2.3.1.-, 2.3.1.0, 2.3.1.39), encoded by SO_2777.
- 10 NADPH + 14 H+ + Acetoacetyl-ACP + 4 Malonyl-acyl-carrierprotein- -> 4 ACP + 5 H2O + Dodecanoyl-ACP + 10 NADP + 4 CO2 in the cytosol_0. Fatty acid biosynthesis n C12 0, encoded by ((SO_1856) and (SO_2774) and (SO_2776) and (SO_1800)) or ((SO_3072) and (SO_2776) and (SO_1800) and (SO_1640)) or ((SO_2774) and (SO_2776) and (SO_1800) and (SO_1640)) or ((SO_1856) and (SO_3072) and (SO_2776) and (SO_1800)).
- Malonyl-acyl-carrierprotein- + Dodecanoyl-ACP + NADPH + 2 H+ -> ACP + NADP + CO2 + HMA in the cytosol_0. 3 hydroxy myristoyl ACP synthesis, encoded by ((SO_3072) and (SO_2776)) or ((SO_2774) and (SO_2776)).
- ACP + Acetyl-CoA <-> CoA + Acetyl-ACP in the cytosol_0. Acetyl CoA ACP transacylase (EC 2.3.1.-, 2.3.1.179, 2.3.1.180), encoded by SO_2778 or SO_1742 or SO_2901 or SO_2853.
- 12 NADPH + 17 H+ + Acetoacetyl-ACP + 5 Malonyl-acyl-carrierprotein- -> 5 ACP + 6 H2O + Myristoyl-ACP + 12 NADP + 5 CO2 in the cytosol_0. Fatty acid biosynthesis n C14 0, encoded by ((SO_1856) and (SO_2774) and (SO_2776) and (SO_1800)) or ((SO_2774) and (SO_2776) and (SO_1800) and (SO_1640)) or ((SO_3072) and (SO_2776) and (SO_1800) and (SO_1640)) or ((SO_1856) and (SO_3072) and (SO_2776) and (SO_1800)).
- 14 NADPH + 20 H+ + Acetoacetyl-ACP + 6 Malonyl-acyl-carrierprotein- -> 6 ACP + 7 H2O + Palmitoyl-ACP + 14 NADP + 6 CO2 in the cytosol_0. Fatty acid biosynthesis n C16 0, encoded by ((SO_1856) and (SO_3072) and (SO_2776) and (SO_1800)) or ((SO_2774) and (SO_2776) and (SO_1800) and (SO_1640)) or ((SO_1856) and (SO_2774) and (SO_2776) and (SO_1800)) or ((SO_3072) and (SO_2776) and (SO_1800) and (SO_1640)).
- 13 NADPH + 19 H+ + Acetoacetyl-ACP + 6 Malonyl-acyl-carrierprotein- -> 6 ACP + 7 H2O + Hexadecenoyl-ACP + 13 NADP + 6 CO2 in the cytosol_0. Fatty acid biosynthesis n C16 1, encoded by (SO_1856) and (SO_3072) and (SO_2776) and (SO_1800) and (SO_1640).
- 15 NADPH + 22 H+ + Acetoacetyl-ACP + 7 Malonyl-acyl-carrierprotein- -> 7 ACP + Octadecenoyl-ACP + 8 H2O + 15 NADP + 7 CO2 in the cytosol_0. Fatty acid biosynthesis n C18 1, encoded by (SO_1856) and (SO_3072) and (SO_2774) and (SO_2776) and (SO_1800) and (SO_1640).
- Malonyl-acyl-carrierprotein- + Acetyl-CoA + H+ -> CoA + Acetoacetyl-ACP + CO2 in the cytosol_0. b ketoacyl synthase (EC 2.3.1.180), encoded by SO_2778 or SO_2901 or SO_1742 or SO_2853.
- Malonyl-acyl-carrierprotein- + H+ -> Acetyl-ACP + CO2 in the cytosol_0. Malonyl ACP decarboxylase (EC 2.3.1, 4.1.1.87), encoded by SO_3072.